One subsystem of L_lactis_310 (DriesClose/Validation-PaRMMoSaHN), a genome-scale metabolic model of an organism or community that the file does not name: 23 reactions and 5 genes.

- NAD + Ethanol <=> H+ + NADH + Acetaldehyde in the cytosol. Ethanol:NAD+ oxidoreductase (EC 1.1.1.1), encoded by MAHDIM_12250.
- H2O + NAD + Acetaldehyde => 2 H+ + NADH + Acetate in the cytosol. Acetaldehyde:NAD+ oxidoreductase (EC 1.2.1.3, 1.1.1.70), encoded by MAHDIM_12250.
- H2O + NADP + Acetaldehyde => 2 H+ + NADPH + Acetate in the cytosol. Acetaldehyde:NADP+ oxidoreductase (EC 1.2.1.4), no gene assigned.
- 2 H+ + NADH + beta-Alanine <=> H2O + NAD + 3-Aminopropanal in the cytosol. 3-aminopropanal:NAD+ oxidoreductase (EC 1.2.1.3, 1.1.1.70), encoded by MAHDIM_12250.
- NAD + Glycerol <=> H+ + NADH + D-Glyceraldehyde in the cytosol. Glycerol:NAD+ oxidoreductase (EC 1.1.1.1), encoded by MAHDIM_01965 or MAHDIM_02315 or MAHDIM_10890 or MAHDIM_12250.
- NAD + Retinol <=> H+ + NADH + Retinal in the cytosol. Retinol:NAD+ oxidoreductase (EC 1.1.1.1), encoded by MAHDIM_00735 or MAHDIM_12250.
- H+ + NADH + Propanal <=> NAD + Optal in the cytosol. Propane-1,3-diol:NAD+ 1-oxidoreductase (EC 1.1.1.1), encoded by MAHDIM_12250.
- NAD + 2-phenylethanol <=> H+ + NADH + alpha-Tolualdehyde in the cytosol. Phenylethylalcohol:NAD+ oxidoreductase (EC 1.1.1.1), encoded by MAHDIM_12250.
- H2O + NAD + Protocatechuatealdehyde <=> 2 H+ + NADH + Homoprotocatechuate in the cytosol. 3,4-Dihydroxyphenylacetaldehyde:NAD+ oxidoreductase (EC 1.2.1.3, 1.1.1.70), encoded by MAHDIM_12250.
- NAD + Tyrosol <=> H+ + NADH + 4-Hydroxyphenylacetaldehyde in the cytosol. 4-Hydroxyphenylethanol:NAD+ oxidoreductase (EC 1.1.1.1), encoded by MAHDIM_12250.
- NAD + 5beta-Cholestane-3alpha,7alpha,26-triol <=> H+ + NADH + 3alpha,7alpha-Dihydroxy-5beta-cholestan-26-al in the cytosol. rxn03282 (EC 1.1.1.1), encoded by MAHDIM_12250.
- NAD + 3,4-Dihydroxyphenylethyleneglycol <=> H+ + NADH + 3,4-Dihydroxymandelaldehyde in the cytosol. 3,4-Dihydroxyphenylethyleneglycol:NAD+ oxidoreductase (EC 1.1.1.1), encoded by MAHDIM_12250.
- H2O + NAD + 3,4-Dihydroxymandelaldehyde <=> 2 H+ + NADH + Dihydroxymandelic acid in the cytosol. 3,4-Dihydroxymandelaldehyde:NAD+ oxidoreductase (EC 1.2.1.3, 1.1.1.70), encoded by MAHDIM_12250.
- H2O + NAD + 3-Methoxy-4-hydroxyphenylglycolaldehyde <=> 2 H+ + NADH + Vanillylmandelic acid in the cytosol. 3-Methoxy-4-hydroxyphenylglycolaldehyde:NAD+ oxidoreductase (EC 1.2.1.3, 1.1.1.70), encoded by MAHDIM_12250.
- NAD + Isoamyl alcohol <=> H+ + NADH + 3-Methylbutanal in the cytosol. 3-Methylbutanol:NAD(P) oxidoreductase (EC 1.1.1.1), encoded by MAHDIM_12250.
- NAD + 1-Naphthalenemethanol <=> H+ + NADH + 1-Naphthaldehyde in the cytosol. 1-hydroxymethylnaphthalene:NAD+ oxidoreductase (EC 1.1.1.1), encoded by MAHDIM_12250.
- NAD + (2-Naphthyl)methanol <=> H+ + NADH + 2-Naphthaldehyde in the cytosol. (2-naphthyl)methanol:NAD+ oxidoreductase (EC 1.1.1.1), encoded by MAHDIM_12250.
- H+ + NADH + Chloral hydrate => H2O + NAD + Trichloroethanol in the cytosol. Trichloroethanol:NAD+ oxidoreductase (EC 1.1.1.1), encoded by MAHDIM_12250.
- H+ + NADH + Aldophosphamide <=> NAD + Alcophosphamide in the cytosol. alcophosphamide:NAD+ oxidoreductase (EC 1.1.1.1), encoded by MAHDIM_12250.
- NAD + 2-Phenyl-1,3-propanediol monocarbamate <=> H+ + NADH + 3-Carbamoyl-2-phenylpropionaldehyde in the cytosol. 2-phenyl-1,3-propanediol monocarbamate:NAD+ oxidoreductase (EC 1.1.1.1), encoded by MAHDIM_12250.
- NAD + 4-Hydroxy-5-phenyltetrahydro-1,3-oxazin-2-one <=> H+ + NADH + 5-Phenyl-1,3-oxazinane-2,4-dione in the cytosol. 4-hydroxy-5-phenyltetrahydro-1,3-oxazin-2-one:NAD+ oxidoreductase (EC 1.1.1.1), encoded by MAHDIM_12250.
- NAD + trans-3-Chloro-2-propene-1-ol <=> H+ + NADH + 3-Chloroallyl aldehyde in the cytosol. trans-3-Chloro-2-propene-1-ol:NAD+ oxidoreductase (EC 1.1.1.1), encoded by MAHDIM_12250.
- NAD + cis-3-Chloro-2-propene-1-ol <=> H+ + NADH + cis-3-Chloroallyl aldehyde in the cytosol. cis-3-Chloro-2-propene-1-ol:NAD+ oxidoreductase (EC 1.1.1.1), encoded by MAHDIM_12250.

Genes: MAHDIM_12250, MAHDIM_01965, MAHDIM_02315, MAHDIM_10890, MAHDIM_00735

Subsystem: L-tryptophan degradation V (side chain pathway)